One subsystem of iPS189 (karthik1290/Metrec), a genome-scale metabolic model of Mycoplasmoides genitalium G37: 7 reactions and 3 genes.
The model file names no subsystems; reactions are grouped by the subsystem or pathway that their identifiers have in BiGG, VMH, KEGG or MetaCyc, so a group may be only a fragment of its pathway.

1. aldehyde dehydrogenase acetaldehyde NAD, EC 1.2.1.3, 1.2.1.5
   NAD+ + Acetaldehyde + H2O <-> Acetate + 2 H + Nicotinamide adenine dinucleotide reduced  (cytoplasm or cytosol)

2. aldehyde dehydrogenase acetaldehyde NADP, EC 1.2.1.-, 1.2.1.4, 1.2.1.5
   Acetaldehyde + H2O + NADP+ <-> Acetate + 2 H + Nicotinamide adenine dinucleotide phosphate reduced  (cytoplasm or cytosol)

3. glycerol kinase, EC 2.7.1.30
   ATP + Glycerol -> ADP + H + Glycerol 3 phosphate  (cytoplasm or cytosol)
   Genes: MG038

4. phosphoglucomutase, EC 5.4.2.2, 5.4.2.5, 5.4.2.8
   D Glucose 1 phosphate <-> D Glucose 6 phosphate  (cytoplasm or cytosol)

5. phosphomannomutase, EC 5.4.2.8
   D Mannose 1 phosphate <-> D Mannose 6 phosphate  (cytoplasm or cytosol)
   Genes: MG053

6. ribokinase, EC 2.7.1.15
   ATP + D_Ribose -> ADP + H + alpha D Ribose 5 phosphate  (cytoplasm or cytosol)

7. UDPglucose 4 epimerase, EC 5.1.3.2
   UDPglucose <-> UDPgalactose  (cytoplasm or cytosol)
   Genes: MG118

Subsystem: Alternate Carbon Metabolism